Microbial metabolism in diverse environments in an organism or community that the file does not name
Subsystem of model_Bpertussis_diamond_auto (BioSystemsUM/merlinv4_paper), a genome-scale metabolic model of an organism or community that the file does not name. It holds 194 reactions and 207 genes.

reaction | equation | compartment | EC | gene rule | PMID
cis-2-Chloro-4-carboxymethylenebut-2-en-1,4-olide + H2O <=> 2-Chloromaleylacetate | H2O + cis-2-Chloro-4-carboxymethylenebut-2-en-1,4-olide <=> 2-Chloromaleylacetate | inside | 3.1.1.45 | BP2713 or BP1256 | -
L-Homoserine + NADP+ <=> L-Aspartate 4-semialdehyde + NADPH + H+ | NADP+ + L-Homoserine <=> H+ + L-Aspartate 4-semialdehyde + NADPH | inside | 1.1.1.3 | BP2784 | -
L-Homoserine + NAD+ <=> L-Aspartate 4-semialdehyde + NADH + H+ | NAD+ + L-Homoserine <=> H+ + L-Aspartate 4-semialdehyde + NADH | inside | 1.1.1.3 | BP2784 | -
L-Aspartate 4-semialdehyde + Pyruvate <=> (2S,4S)-4-Hydroxy-2,3,4,5-tetrahydrodipicolinate + H2O | L-Aspartate 4-semialdehyde + Pyruvate <=> H2O + (2S,4S)-4-Hydroxy-2,3,4,5-tetrahydrodipicolinate | inside | 4.3.3.7 | BP1570 | -
2,3,4,5-Tetrahydrodipicolinate + NADP+ + H2O <=> (2S,4S)-4-Hydroxy-2,3,4,5-tetrahydrodipicolinate + NADPH + H+ | H2O + 2,3,4,5-Tetrahydrodipicolinate + NADP+ <=> H+ + NADPH + (2S,4S)-4-Hydroxy-2,3,4,5-tetrahydrodipicolinate | inside | 1.17.1.8 | BP2509 | -
2,3,4,5-Tetrahydrodipicolinate + NAD+ + H2O <=> (2S,4S)-4-Hydroxy-2,3,4,5-tetrahydrodipicolinate + NADH + H+ | H2O + 2,3,4,5-Tetrahydrodipicolinate + NAD+ <=> H+ + NADH + (2S,4S)-4-Hydroxy-2,3,4,5-tetrahydrodipicolinate | inside | 1.17.1.8 | BP2509 | -
L-Aspartate 4-semialdehyde + Orthophosphate + NADP+ <=> 4-Phospho-L-aspartate + NADPH + H+ | NADP+ + L-Aspartate 4-semialdehyde + Orthophosphate <=> H+ + 4-Phospho-L-aspartate + NADPH | inside | 1.2.1.11 | BP1484 | -
ATP + L-Aspartate <=> ADP + 4-Phospho-L-aspartate | L-Aspartate + ATP <=> ADP + 4-Phospho-L-aspartate | inside | 2.7.2.4 | BP1913 | -
Benzamide + H2O <=> Benzoate + Ammonia | H2O + Benzamide <=> Ammonia + Benzoate | inside | 3.5.1.4 | BP1516 | -
Benzaldehyde + NAD+ + H2O <=> Benzoate + NADH + H+ | H2O + NAD+ + Benzaldehyde <=> H+ + NADH + Benzoate | inside | 1.2.1.28 | BP2303 | -
D-Glycerate + ATP <=> 2-Phospho-D-glycerate + ADP | D-Glycerate + ATP <=> 2-Phospho-D-glycerate + ADP | inside | 2.7.1.165 | BP3332 | -
2-Phospho-D-glycerate <=> 3-Phospho-D-glycerate | 2-Phospho-D-glycerate <=> 3-Phospho-D-glycerate | inside | 5.4.2.12, 5.4.2.11 | BP0607 | -
ATP + 3-Phospho-D-glycerate <=> ADP + 3-Phospho-D-glyceroyl phosphate | ATP + 3-Phospho-D-glycerate <=> ADP + 3-Phospho-D-glyceroyl phosphate | inside | 2.7.2.3 | BP1001 | -
D-Glyceraldehyde 3-phosphate + Orthophosphate + NAD+ <=> 3-Phospho-D-glyceroyl phosphate + NADH + H+ | NAD+ + Orthophosphate + D-Glyceraldehyde 3-phosphate <=> H+ + NADH + 3-Phospho-D-glyceroyl phosphate | inside | 1.2.1.59, 1.2.1.12 | BP1000 | -
3-Phospho-D-glycerate + NAD+ <=> 3-Phosphonooxypyruvate + NADH + H+ | NAD+ + 3-Phospho-D-glycerate <=> 3-Phosphonooxypyruvate + H+ + NADH | inside | 1.1.1.95 | BP3271 or BP0155 | -
O-Phospho-L-serine + 2-Oxoglutarate <=> 3-Phosphonooxypyruvate + L-Glutamate | O-Phospho-L-serine + 2-Oxoglutarate <=> 3-Phosphonooxypyruvate + L-Glutamate | inside | 2.6.1.52 | BP0945 | -
5-Aminopentanoate + 2-Oxoglutarate <=> 5-Oxopentanoate + L-Glutamate | 5-Aminopentanoate + 2-Oxoglutarate <=> L-Glutamate + 5-Oxopentanoate | inside | 2.6.1.48 | BP1977 or BP2298 | -
tRNA(Glu) + L-Glutamate + ATP <=> L-Glutamyl-tRNA(Glu) + Diphosphate + AMP | L-Glutamate + ATP + tRNA(Glu) <=> Diphosphate + L-Glutamyl-tRNA(Glu) + AMP | inside | 6.1.1.17, 6.1.1.24 | BP2978 | -
L-Glutamyl-tRNA(Glu) + NADPH + H+ <=> (S)-4-Amino-5-oxopentanoate + tRNA(Glu) + NADP+ | L-Glutamyl-tRNA(Glu) + H+ + NADPH <=> NADP+ + tRNA(Glu) + (S)-4-Amino-5-oxopentanoate | inside | 1.2.1.70 | BP0677 | -
5-Aminolevulinate <=> (S)-4-Amino-5-oxopentanoate | 5-Aminolevulinate <=> (S)-4-Amino-5-oxopentanoate | inside | 5.4.3.8 | BP0315 | -
L-Glutamate + NADP+ + H2O <=> 2-Oxoglutarate + Ammonia + NADPH + H+ | L-Glutamate + H2O + NADP+ <=> H+ + Ammonia + NADPH + 2-Oxoglutarate | inside | 1.4.1.4, 1.4.1.3, 1.4.1.13 | BP1857 | -
2-Oxoglutarate + CoA + NAD+ <=> Succinyl-CoA + CO2 + NADH + H+ | NAD+ + 2-Oxoglutarate + CoA <=> H+ + NADH + Succinyl-CoA + CO2 | inside | 1.2.4.2, 2.3.1.61, 1.8.1.4 | BP0618 or BP1126 or BP2120 or BP1124 or BP0995 or BP1729 | -
Succinyl-CoA + (S)-Malate <=> Succinate + L-Malyl-CoA | (S)-Malate + Succinyl-CoA <=> L-Malyl-CoA + Succinate | inside | 2.8.3.22 | BP0438 | -
N-Succinyl-LL-2,6-diaminoheptanedioate + H2O <=> Succinate + LL-2,6-Diaminoheptanedioate | H2O + N-Succinyl-LL-2,6-diaminoheptanedioate <=> LL-2,6-Diaminoheptanedioate + Succinate | inside | 3.5.1.18 | BP1763 | -
Succinate semialdehyde + NAD+ + H2O <=> Succinate + NADH + H+ | H2O + NAD+ + Succinate semialdehyde <=> H+ + Succinate + NADH | inside | 1.2.1.24, 1.2.1.16 | BP0757 | -
Succinyl-CoA + Mesaconate <=> Succinate + 2-Methylfumaryl-CoA | Mesaconate + Succinyl-CoA <=> Succinate + 2-Methylfumaryl-CoA | inside | 2.8.3.26 | BP3849 | -
Succinyl-CoA + Acetate <=> Acetyl-CoA + Succinate | Acetate + Succinyl-CoA <=> Succinate + Acetyl-CoA | inside | 2.8.3.18 | BP2031 | -
ATP + Acetyl-CoA + HCO3- <=> ADP + Orthophosphate + Malonyl-CoA | ATP + HCO3- + Acetyl-CoA <=> ADP + Malonyl-CoA + Orthophosphate | inside | 6.4.1.2 | BP2996 | -
ATP + Acetate + CoA <=> AMP + Diphosphate + Acetyl-CoA | Acetate + ATP + CoA <=> Diphosphate + AMP + Acetyl-CoA | inside | 6.2.1.1 | BP2409 | -
(S)-Malate + CoA <=> Acetyl-CoA + H2O + Glyoxylate | (S)-Malate + CoA <=> H2O + Glyoxylate + Acetyl-CoA | inside | 2.3.3.9 | BP3680 | -
L-Serine + Acetyl-CoA <=> O-Acetyl-L-serine + CoA | L-Serine + Acetyl-CoA <=> O-Acetyl-L-serine + CoA | inside | 2.3.1.30 | BP1972 | -
O-Acetyl-L-serine + Hydrogen sulfide <=> L-Cysteine + Acetate | Hydrogen sulfide + O-Acetyl-L-serine <=> Acetate + L-Cysteine | inside | 2.5.1.65, 2.5.1.47 | BP3528 or BP0958 | -
Acetaldehyde + NADP+ + H2O <=> Acetate + NADPH + H+ | H2O + Acetaldehyde + NADP+ <=> H+ + Acetate + NADPH | inside | 1.2.1.4, 1.2.1.5 | BP0360 or BP0207 | -
4-Hydroxyphenyl acetate + H2O <=> Hydroquinone + Acetate | H2O + 4-Hydroxyphenyl acetate <=> Hydroquinone + Acetate | inside | 3.1.1.2 | BP1733 | -
ATP + Acetate + CoA <=> ADP + Acetyl-CoA + Orthophosphate | Acetate + ATP + CoA <=> ADP + Orthophosphate + Acetyl-CoA | inside | 6.2.1.13 | BP1933 | -
(3S)-Citryl-CoA <=> Acetyl-CoA + Oxaloacetate | (3S)-Citryl-CoA <=> Oxaloacetate + Acetyl-CoA | inside | 4.1.3.34 | BP1348 | -
L-2,4-Diaminobutanoate + Acetyl-CoA <=> N(gamma)-Acetyldiaminobutyrate + CoA | L-2,4-Diaminobutanoate + Acetyl-CoA <=> N(gamma)-Acetyldiaminobutyrate + CoA | inside | 2.3.1.178 | BP2215 | -
Pyruvate + CoA + NAD+ <=> Acetyl-CoA + CO2 + NADH + H+ | NAD+ + Pyruvate + CoA <=> H+ + NADH + CO2 + Acetyl-CoA | inside | 1.2.4.1, 2.3.1.12, 1.8.1.4 | BP1126 or BP0629 or BP0618 or BP2120 or BP0995 or BP1729 or BP0993 or BP1121 | -
Acetyl-CoA + Orthophosphate <=> CoA + Acetyl phosphate | Orthophosphate + Acetyl-CoA <=> Acetyl phosphate + CoA | inside | 2.3.1.8 | BP1004 | -
ATP + Acetate <=> ADP + Acetyl phosphate | Acetate + ATP <=> ADP + Acetyl phosphate | inside | 2.7.2.1, 2.7.2.15 | BP1003 | -
Succinyl-CoA + Acetyl-CoA <=> CoA + 3-Oxoadipyl-CoA | Succinyl-CoA + Acetyl-CoA <=> 3-Oxoadipyl-CoA + CoA | inside | 2.3.1.174, 2.3.1.16 | BP0422 or BP0447 or BP0668 or BP2759 or BP2059 | -
(3S)-3-Hydroxyadipyl-CoA + NAD+ <=> 3-Oxoadipyl-CoA + NADH + H+ | (3S)-3-Hydroxyadipyl-CoA + NAD+ <=> 3-Oxoadipyl-CoA + H+ + NADH | inside | 1.1.1.35, 1.1.1.157 | BP2770 | -
Succinyl-CoA + 3-Oxoadipate <=> Succinate + 3-Oxoadipyl-CoA | Succinyl-CoA + 3-Oxoadipate <=> 3-Oxoadipyl-CoA + Succinate | inside | 2.8.3.6 | BP0222 or BP1788 or BP1789 or BP2400 or BP0221 | -
Isocitrate <=> Succinate + Glyoxylate | Isocitrate <=> Glyoxylate + Succinate | inside | 4.1.3.1 | BP2085 | -
ATP + Succinate + CoA <=> ADP + Orthophosphate + Succinyl-CoA | ATP + Succinate + CoA <=> ADP + Orthophosphate + Succinyl-CoA | inside | 6.2.1.5 | BP2540 and BP2541 | -
Succinyl-CoA + 2,3,4,5-Tetrahydrodipicolinate + H2O <=> CoA + N-Succinyl-2-L-amino-6-oxoheptanedioate | H2O + 2,3,4,5-Tetrahydrodipicolinate + Succinyl-CoA <=> N-Succinyl-2-L-amino-6-oxoheptanedioate + CoA | inside | 2.3.1.117 | BP1764 | -
N-Succinyl-LL-2,6-diaminoheptanedioate + 2-Oxoglutarate <=> N-Succinyl-2-L-amino-6-oxoheptanedioate + L-Glutamate | 2-Oxoglutarate + N-Succinyl-LL-2,6-diaminoheptanedioate <=> L-Glutamate + N-Succinyl-2-L-amino-6-oxoheptanedioate | inside | 2.6.1.17 | BP3870 | -
L-Glutamate + NAD+ + H2O <=> 2-Oxoglutarate + Ammonia + NADH + H+ | L-Glutamate + H2O + NAD+ <=> H+ + Ammonia + NADH + 2-Oxoglutarate | inside | 1.4.1.2, 1.4.1.3, 1.4.1.14 | BP1857 | -
Isocitrate + NADP+ <=> 2-Oxoglutarate + CO2 + NADPH + H+ | NADP+ + Isocitrate <=> H+ + NADPH + 2-Oxoglutarate + CO2 | inside | 1.1.1.42 | BP2488 | -
2 L-Glutamate + NADP+ <=> L-Glutamine + 2-Oxoglutarate + NADPH + H+ | 2 L-Glutamate + NADP+ <=> H+ + NADPH + 2-Oxoglutarate + L-Glutamine | inside | 1.4.1.13 | BP3754 or BP3753 or BP3521 | -
L-Aspartate + 2-Oxoglutarate <=> Oxaloacetate + L-Glutamate | L-Aspartate + 2-Oxoglutarate <=> L-Glutamate + Oxaloacetate | inside | 2.6.1.1 | BP1795 or BP2858 or BP1185 | -
4-Aminobutanoate + 2-Oxoglutarate <=> Succinate semialdehyde + L-Glutamate | 4-Aminobutanoate + 2-Oxoglutarate <=> L-Glutamate + Succinate semialdehyde | inside | 2.6.1.19 | BP0451 or BP3539 or BP2298 or BP1977 | -
ATP + L-Glutamate + Ammonia <=> ADP + Orthophosphate + L-Glutamine | L-Glutamate + Ammonia + ATP <=> ADP + Orthophosphate + L-Glutamine | inside | 6.3.1.2 | BP1596 | -
Succinate semialdehyde + Pyruvate <=> 2,4-Dihydroxyhept-2-enedioate | Pyruvate + Succinate semialdehyde <=> 2,4-Dihydroxyhept-2-enedioate | inside | 4.1.2.52 | BP2774 | -
4-Carboxy-4-hydroxy-2-oxoadipate <=> Oxaloacetate + Pyruvate | 4-Carboxy-4-hydroxy-2-oxoadipate <=> Pyruvate + Oxaloacetate | inside | 4.1.3.17 | BP1186 | -
ATP + Pyruvate + H2O <=> AMP + Phosphoenolpyruvate + Orthophosphate | H2O + ATP + Pyruvate <=> Phosphoenolpyruvate + AMP + Orthophosphate | inside | 2.7.9.2 | BP1436 | -
Orthophosphate + Oxaloacetate <=> H2O + Phosphoenolpyruvate + CO2 | Orthophosphate + Oxaloacetate <=> H2O + Phosphoenolpyruvate + CO2 | inside | 4.1.1.31 | BP0215 | -
2-Phospho-D-glycerate <=> Phosphoenolpyruvate + H2O | 2-Phospho-D-glycerate <=> Phosphoenolpyruvate + H2O | inside | 4.2.1.11 | BP2386 | -
ATP + Pyruvate <=> ADP + Phosphoenolpyruvate | ATP + Pyruvate <=> Phosphoenolpyruvate + ADP | inside | 2.7.1.40 | BP3333 | -
(S)-Malate + NADP+ <=> Pyruvate + CO2 + NADPH + H+ | NADP+ + (S)-Malate <=> H+ + NADPH + Pyruvate + CO2 | inside | 1.1.1.40 | BP1120 or BP1064 or BP3456 | -
3-Fumarylpyruvate + H2O <=> Fumarate + Pyruvate | H2O + 3-Fumarylpyruvate <=> Fumarate + Pyruvate | inside | 3.7.1.20, 3.7.1.5 | BP2532 | -
ATP + Pyruvate + HCO3- <=> ADP + Orthophosphate + Oxaloacetate | ATP + Pyruvate + HCO3- <=> ADP + Orthophosphate + Oxaloacetate | inside | 6.4.1.1 | (BP2996 and BP0884) or (BP0884 and BP0889) or (BP0884 and BP0449) | -
(S)-Malate + NAD+ <=> Oxaloacetate + NADH + H+ | NAD+ + (S)-Malate <=> H+ + NADH + Oxaloacetate | inside | 1.1.1.37, 1.1.1.299 | BP2365 | -
Parapyruvate <=> 2 Pyruvate | Parapyruvate <=> 2 Pyruvate | inside | 4.1.3.17 | BP1186 | -
Acetoacetate + Fumarate <=> 4-Fumarylacetoacetate + H2O | Acetoacetate + Fumarate <=> H2O + 4-Fumarylacetoacetate | inside | 3.7.1.2 | BP3135 | -
Maleic acid <=> Fumarate | Maleic acid <=> Fumarate | inside | 5.2.1.1 | BP0579 or BP1955 | -
(S)-Malate <=> Fumarate + H2O | (S)-Malate <=> H2O + Fumarate | inside | 4.2.1.2 | BP0248 | -
Oxalosuccinate <=> 2-Oxoglutarate + CO2 | Oxalosuccinate <=> 2-Oxoglutarate + CO2 | inside | 1.1.1.42 | BP2488 | -
Glycolate + NADP+ <=> Glyoxylate + NADPH + H+ | Glycolate + NADP+ <=> H+ + Glyoxylate + NADPH | inside | 1.1.1.79 | BP0283 or BP2304 | -
Acetaldehyde + NAD+ + H2O <=> Acetate + NADH + H+ | H2O + Acetaldehyde + NAD+ <=> H+ + Acetate + NADH | inside | 1.2.1.5, 1.2.1.3 | BP2157 or BP0465 or BP0360 or BP0207 or BP2303 | -
LL-2,6-Diaminoheptanedioate <=> meso-2,6-Diaminoheptanedioate | LL-2,6-Diaminoheptanedioate <=> meso-2,6-Diaminoheptanedioate | inside | 5.1.1.7 | BP3074 | -
meso-2,6-Diaminoheptanedioate <=> L-Lysine + CO2 | meso-2,6-Diaminoheptanedioate <=> L-Lysine + CO2 | inside | 4.1.1.20 | BP3653 | -
Maleylpyruvate <=> 3-Fumarylpyruvate | Maleylpyruvate <=> 3-Fumarylpyruvate | inside | 5.2.1.4, 5.2.1.2 | BP1238 | -
3-Hydroxybenzaldehyde + NAD+ + H2O <=> 3-Hydroxybenzoate + NADH + H+ | H2O + NAD+ + 3-Hydroxybenzaldehyde <=> H+ + 3-Hydroxybenzoate + NADH | inside | 1.2.1.64, 1.2.1.28 | BP2303 | -
4-Hydroxyphthalate <=> 3-Hydroxybenzoate + CO2 | 4-Hydroxyphthalate <=> 3-Hydroxybenzoate + CO2 | inside | 4.1.1.55 | BP0683 | -
2,4,5-Trichloro-2,5-cyclohexadiene-1-ol <=> 2,5-Dichlorophenol + Hydrochloric acid | 2,4,5-Trichloro-2,5-cyclohexadiene-1-ol <=> 2,5-Dichlorophenol + Hydrochloric acid | inside | - | - | -
2-Chloro-2,5-dihydro-5-oxofuran-2-acetate <=> cis-4-Carboxymethylenebut-2-en-4-olide + Hydrochloric acid | 2-Chloro-2,5-dihydro-5-oxofuran-2-acetate <=> cis-4-Carboxymethylenebut-2-en-4-olide + Hydrochloric acid | inside | - | - | -
1,2,4-Trichlorobenzene + Hydrochloric acid <=> 1,3,4,6-Tetrachloro-1,4-cyclohexadiene | Hydrochloric acid + 1,2,4-Trichlorobenzene <=> 1,3,4,6-Tetrachloro-1,4-cyclohexadiene | inside | - | - | -
cis-4-Carboxymethylenebut-2-en-4-olide + H2O <=> 2-Maleylacetate | H2O + cis-4-Carboxymethylenebut-2-en-4-olide <=> 2-Maleylacetate | inside | 3.1.1.45 | BP1256 or BP2713 | -
4-Fluoromuconolactone + H2O <=> 2-Maleylacetate + Hydrofluoric acid | 4-Fluoromuconolactone + H2O <=> Hydrofluoric acid + 2-Maleylacetate | inside | 3.1.1.45 | BP1256 or BP2713 | -
trans-4-Carboxymethylenebut-2-en-4-olide + H2O <=> 2-Maleylacetate | H2O + trans-4-Carboxymethylenebut-2-en-4-olide <=> 2-Maleylacetate | inside | 3.1.1.45 | BP2713 or BP1256 | -
5-Fluoromuconolactone + H2O <=> 2-Maleylacetate + Hydrofluoric acid | H2O + 5-Fluoromuconolactone <=> Hydrofluoric acid + 2-Maleylacetate | inside | 3.1.1.45 | BP1256 or BP2713 | -
3-Chloro-2-methyldienelactone + H2O <=> 3-Chloro-2-methylmaleylacetate | H2O + 3-Chloro-2-methyldienelactone <=> 3-Chloro-2-methylmaleylacetate | inside | 3.1.1.45 | BP1256 or BP2713 | -
4-Carboxy-2-hydroxy-6-methoxy-6-oxohexa-2,4-dienoate <=> 2-Pyrone-4,6-dicarboxylate + Methanol | 4-Carboxy-2-hydroxy-6-methoxy-6-oxohexa-2,4-dienoate <=> 2-Pyrone-4,6-dicarboxylate + Methanol | inside | - | - | -
2,3-Dihydroxybenzoate <=> Catechol + CO2 | 2,3-Dihydroxybenzoate <=> Catechol + CO2 | inside | 4.1.1.46 | BP0578 | -
Anthranilate + Oxygen + NADH + H+ <=> Catechol + Ammonia + CO2 + NAD+ | Oxygen + H+ + Anthranilate + NADH <=> Ammonia + NAD+ + Catechol + CO2 | inside | 1.14.12.1 | BP0584 | -
Salicylate + Oxygen + NADH + H+ <=> Catechol + CO2 + NAD+ + H2O | Oxygen + H+ + NADH + Salicylate <=> H2O + NAD+ + Catechol + CO2 | inside | 1.14.13.1 | BP1954 | -
Anthranilate + Oxygen + NADPH + H+ <=> Catechol + Ammonia + CO2 + NADP+ | Oxygen + H+ + Anthranilate + NADPH <=> Ammonia + NADP+ + Catechol + CO2 | inside | 1.14.12.1 | BP0584 | -
(2R,3R)-3-Methylglutamyl-5-semialdehyde-N6-lysine <=> L-Pyrrolysine + H2O | (2R,3R)-3-Methylglutamyl-5-semialdehyde-N6-lysine <=> H2O + L-Pyrrolysine | inside | - | - | -
Glutaryl-CoA + Electron-transferring flavoprotein <=> Crotonoyl-CoA + Reduced electron-transferring flavoprotein + CO2 | Electron-transferring flavoprotein + Glutaryl-CoA <=> Crotonoyl-CoA + Reduced electron-transferring flavoprotein + CO2 | inside | 1.3.8.6 | BP1537 | -
Glutaconyl-1-CoA <=> Crotonoyl-CoA + CO2 | Glutaconyl-1-CoA <=> Crotonoyl-CoA + CO2 | inside | 1.3.8.6, 7.2.4.5 | BP1537 | -
Butanoyl-CoA + NADP+ <=> Crotonoyl-CoA + NADPH + H+ | NADP+ + Butanoyl-CoA <=> Crotonoyl-CoA + H+ + NADPH | inside | 1.3.1.86 | BP0777 | -
(S)-3-Hydroxybutanoyl-CoA <=> Crotonoyl-CoA + H2O | (S)-3-Hydroxybutanoyl-CoA <=> H2O + Crotonoyl-CoA | inside | 4.2.1.17 | BP2677 or BP1782 or BP1808 or BP3198 or BP3277 or BP0309 | -
Butanoyl-CoA + FAD <=> FADH2 + Crotonoyl-CoA | Butanoyl-CoA + FAD <=> Crotonoyl-CoA + FADH2 | inside | 1.3.8.1, 1.3.8.7, 1.3.3.6 | BP0670 | -
Pyridoxamine + H2O + Oxygen <=> Pyridoxal + Ammonia + Hydrogen peroxide | H2O + Oxygen + Pyridoxamine <=> Ammonia + Pyridoxal + Hydrogen peroxide | inside | 1.4.3.5 | BP3251 | -
Pyridoxine + Oxygen <=> Pyridoxal + Hydrogen peroxide | Oxygen + Pyridoxine <=> Pyridoxal + Hydrogen peroxide | inside | 1.4.3.5, 1.1.3.12 | BP3251 | -
Hydrogen sulfide + 6 Oxidized ferredoxin + 3 H2O <=> Sulfite + 6 Reduced ferredoxin + 6 H+ | 6 Oxidized ferredoxin + 3 H2O + Hydrogen sulfide <=> 6 H+ + Sulfite + 6 Reduced ferredoxin | inside | 1.8.7.1 | BP3432 | -
Hydrogen sulfide + 3 NADP+ + 3 H2O <=> Sulfite + 3 NADPH + 3 H+ | 3 H2O + Hydrogen sulfide + 3 NADP+ <=> 3 H+ + Sulfite + 3 NADPH | inside | 1.8.1.2 | BP1209 | -
Thiosulfate + Cyanide ion <=> Sulfite + Thiocyanate | Thiosulfate + Cyanide ion <=> Sulfite + Thiocyanate | inside | 2.8.1.1 | BP2280 | -
3-Methylbenzaldehyde + NADP+ + H2O <=> m-Methylbenzoate + NADPH + H+ | H2O + 3-Methylbenzaldehyde + NADP+ <=> m-Methylbenzoate + H+ + NADPH | inside | 1.2.1.28, 1.2.1.7 | BP2303 | -
Isocitrate + NADP+ <=> Oxalosuccinate + NADPH + H+ | NADP+ + Isocitrate <=> H+ + Oxalosuccinate + NADPH | inside | 1.1.1.42 | BP2488 | -
D-Fructose 1,6-bisphosphate + H2O <=> D-Fructose 6-phosphate + Orthophosphate | H2O + D-Fructose 1,6-bisphosphate <=> D-Fructose 6-phosphate + Orthophosphate | inside | 3.1.3.11 | BP0868 | -
D-Fructose 6-phosphate + D-Glyceraldehyde 3-phosphate <=> D-Erythrose 4-phosphate + D-Xylulose 5-phosphate | D-Fructose 6-phosphate + D-Glyceraldehyde 3-phosphate <=> D-Xylulose 5-phosphate + D-Erythrose 4-phosphate | inside | 2.2.1.1 | BP0999 | -
D-Ribulose 5-phosphate <=> D-Xylulose 5-phosphate | D-Ribulose 5-phosphate <=> D-Xylulose 5-phosphate | inside | 5.1.3.1 | BP3266 | -
beta-D-Fructose 6-phosphate + D-Glyceraldehyde 3-phosphate <=> D-Erythrose 4-phosphate + D-Xylulose 5-phosphate | beta-D-Fructose 6-phosphate + D-Glyceraldehyde 3-phosphate <=> D-Xylulose 5-phosphate + D-Erythrose 4-phosphate | inside | 2.2.1.1 | BP0999 | -
Sedoheptulose 7-phosphate + D-Glyceraldehyde 3-phosphate <=> D-Ribose 5-phosphate + D-Xylulose 5-phosphate | Sedoheptulose 7-phosphate + D-Glyceraldehyde 3-phosphate <=> D-Xylulose 5-phosphate + D-Ribose 5-phosphate | inside | 2.2.1.1 | BP0999 | -
D-Ribose 5-phosphate <=> D-Ribulose 5-phosphate | D-Ribose 5-phosphate <=> D-Ribulose 5-phosphate | inside | 5.3.1.6 | BP2339 | -
ATP + D-Ribose 5-phosphate <=> AMP + 5-Phospho-alpha-D-ribose 1-diphosphate | ATP + D-Ribose 5-phosphate <=> AMP + 5-Phospho-alpha-D-ribose 1-diphosphate | inside | 2.7.6.1 | BP3125 | -
Sedoheptulose 7-phosphate + D-Glyceraldehyde 3-phosphate <=> D-Erythrose 4-phosphate + beta-D-Fructose 6-phosphate | Sedoheptulose 7-phosphate + D-Glyceraldehyde 3-phosphate <=> beta-D-Fructose 6-phosphate + D-Erythrose 4-phosphate | inside | 2.2.1.2 | BP1451 | -
beta-D-Glucose 6-phosphate <=> beta-D-Fructose 6-phosphate | beta-D-Glucose 6-phosphate <=> beta-D-Fructose 6-phosphate | inside | 5.3.1.9 | BP1971 or BP3142 | -
beta-D-Fructose 1,6-bisphosphate + H2O <=> beta-D-Fructose 6-phosphate + Orthophosphate | H2O + beta-D-Fructose 1,6-bisphosphate <=> beta-D-Fructose 6-phosphate + Orthophosphate | inside | 3.1.3.11 | BP0868 | -
alpha-D-Glucose 6-phosphate <=> beta-D-Fructose 6-phosphate | alpha-D-Glucose 6-phosphate <=> beta-D-Fructose 6-phosphate | inside | 5.3.1.9 | BP3142 | -
Sedoheptulose 1,7-bisphosphate + H2O <=> Sedoheptulose 7-phosphate + Orthophosphate | H2O + Sedoheptulose 1,7-bisphosphate <=> Orthophosphate + Sedoheptulose 7-phosphate | inside | 3.1.3.11, 3.1.3.37 | BP0868 | -
2-(1,2-Epoxy-1,2-dihydrophenyl)acetyl-CoA <=> 2-Oxepin-2(3H)-ylideneacetyl-CoA | 2-(1,2-Epoxy-1,2-dihydrophenyl)acetyl-CoA <=> 2-Oxepin-2(3H)-ylideneacetyl-CoA | inside | 5.3.3.18 | BP0417 | -
2,3,5-Trichlorodienelactone + H2O <=> 2,3,5-Trichloromaleylacetate | H2O + 2,3,5-Trichlorodienelactone <=> 2,3,5-Trichloromaleylacetate | inside | 3.1.1.45 | BP2713 or BP1256 | -
ATP + L-Homoserine <=> ADP + O-Phospho-L-homoserine | ATP + L-Homoserine <=> ADP + O-Phospho-L-homoserine | inside | 2.7.1.39 | BP1084 | -
O-Phospho-L-homoserine + H2O <=> L-Threonine + Orthophosphate | H2O + O-Phospho-L-homoserine <=> L-Threonine + Orthophosphate | inside | 4.2.3.1 | BP2783 | -
L-Threonine <=> Glycine + Acetaldehyde | L-Threonine <=> Glycine + Acetaldehyde | inside | 4.1.2.48, 4.1.2.5 | BP2407 | -
5,10-Methylenetetrahydrofolate + Glycine + H2O <=> Tetrahydrofolate + L-Serine | Glycine + H2O + 5,10-Methylenetetrahydrofolate <=> L-Serine + Tetrahydrofolate | inside | 2.1.2.1 | BP2952 | -
O-Phospho-L-serine + H2O <=> L-Serine + Orthophosphate | H2O + O-Phospho-L-serine <=> L-Serine + Orthophosphate | inside | 3.1.3.3 | BP0863 or BP1455 | -
L-Serine + 5,6,7,8-Tetrahydromethanopterin <=> 5,10-Methylenetetrahydromethanopterin + Glycine + H2O | 5,6,7,8-Tetrahydromethanopterin + L-Serine <=> 5,10-Methylenetetrahydromethanopterin + Glycine + H2O | inside | 2.1.2.1 | BP2952 | -
Ethanol + Ubiquinone <=> Acetaldehyde + Ubiquinol | Ubiquinone + Ethanol <=> Acetaldehyde + Ubiquinol | inside | 1.1.5.5 | BP0692 | -
Phosphonoacetaldehyde + H2O <=> Acetaldehyde + Orthophosphate | H2O + Phosphonoacetaldehyde <=> Acetaldehyde + Orthophosphate | inside | 3.11.1.1 | BP2275 | -
Acetaldehyde <=> Acetylene + H2O | Acetaldehyde <=> Acetylene + H2O | inside | 4.2.1.112 | BP0431 | -
Phthalate + Oxygen + NADH + H+ <=> cis-4,5-Dihydroxycyclohexa-1(6),2-diene-1,2-dicarboxylate + NAD+ | Oxygen + H+ + NADH + Phthalate <=> NAD+ + cis-4,5-Dihydroxycyclohexa-1(6),2-diene-1,2-dicarboxylate | inside | 1.14.12.7 | BP3712 or BP3722 | -
ATP + 3-[(3aS,4S,7aS)-7a-Methyl-1,5-dioxo-octahydro-1H-inden-4-yl]propanoate + CoA <=> AMP + Diphosphate + 3-[(3aS,4S,7aS)-7a-Methyl-1,5-dioxo-octahydro-1H-inden-4-yl]propanoyl-CoA | ATP + 3-[(3aS,4S,7aS)-7a-Methyl-1,5-dioxo-octahydro-1H-inden-4-yl]propanoate + CoA <=> Diphosphate + 3-[(3aS,4S,7aS)-7a-Methyl-1,5-dioxo-octahydro-1H-inden-4-yl]propanoyl-CoA + AMP | inside | 6.2.1.41 | BP3246 | -
2-Chloro-5-methyl-cis-dienelactone + H2O <=> 2-Chloro-5-methylmaleylacetate | H2O + 2-Chloro-5-methyl-cis-dienelactone <=> 2-Chloro-5-methylmaleylacetate | inside | 3.1.1.45 | BP1256 or BP2713 | -
Citrate <=> cis-Aconitate + H2O | Citrate <=> H2O + cis-Aconitate | inside | 4.2.1.3 | BP2369 or BP2014 or BP2021 | -
Isocitrate <=> cis-Aconitate + H2O | Isocitrate <=> H2O + cis-Aconitate | inside | 4.2.1.3 | BP2369 or BP2014 or BP2021 | -
Propanoyl-CoA + NADP+ <=> Propenoyl-CoA + NADPH + H+ | NADP+ + Propanoyl-CoA <=> H+ + NADPH + Propenoyl-CoA | inside | 1.3.1.84 | BP0659 | -
3-Hydroxypropionyl-CoA <=> Propenoyl-CoA + H2O | 3-Hydroxypropionyl-CoA <=> H2O + Propenoyl-CoA | inside | 4.2.1.116, 4.2.1.17 | BP0627 or BP1702 or BP0669 or BP2677 or BP3198 or BP0534 or BP3844 or BP3277 or BP0662 or BP3706 | -
D-Glycerate + NAD+ <=> Hydroxypyruvate + NADH + H+ | D-Glycerate + NAD+ <=> H+ + NADH + Hydroxypyruvate | inside | 1.1.1.81, 1.1.1.29, 1.1.1.26 | BP2304 or BP0283 | -
(R)-3-Hydroxybutanoyl-CoA + NADP+ <=> Acetoacetyl-CoA + NADPH + H+ | (R)-3-Hydroxybutanoyl-CoA + NADP+ <=> H+ + Acetoacetyl-CoA + NADPH | inside | 1.1.1.36 | BP3244 or BP0219 or BP2094 | -
(S)-3-Hydroxybutanoyl-CoA + NAD+ <=> Acetoacetyl-CoA + NADH + H+ | NAD+ + (S)-3-Hydroxybutanoyl-CoA <=> H+ + Acetoacetyl-CoA + NADH | inside | 1.1.1.35 | BP2770 | -
Acrylic acid + Ammonia <=> Acrylamide + H2O | Acrylic acid + Ammonia <=> H2O + Acrylamide | inside | 3.5.1.4 | BP1516 | -
2,6-Dihydroxypseudooxynicotine <=> 2,6-Dihydroxy-N-methylmyosmine + H2O | 2,6-Dihydroxypseudooxynicotine <=> H2O + 2,6-Dihydroxy-N-methylmyosmine | inside | - | - | -
9alpha-Hydroxyandrosta-1,4-diene-3,17-dione <=> 3-Hydroxy-9,10-secoandrosta-1,3,5(10)-triene-9,17-dione | 9alpha-Hydroxyandrosta-1,4-diene-3,17-dione <=> 3-Hydroxy-9,10-secoandrosta-1,3,5(10)-triene-9,17-dione | inside | - | - | -
Testosterone + NAD+ <=> Androstenedione + NADH + H+ | Testosterone + NAD+ <=> H+ + Androstenedione + NADH | inside | 1.1.1.51, 1.1.1.239 | BP2770 | -
(S)-Mandelate <=> (R)-Mandelate | (S)-Mandelate <=> (R)-Mandelate | inside | 5.1.2.2 | BP1161 | -
cis-2,3-Dihydroxy-2,3-dihydro-p-cumate + NAD+ <=> 2,3-Dihydroxy-p-cumate + NADH + H+ | NAD+ + cis-2,3-Dihydroxy-2,3-dihydro-p-cumate <=> H+ + NADH + 2,3-Dihydroxy-p-cumate | inside | 1.3.1.58 | BP0772 or BP1150 | -
2-Phenylacetamide + H2O <=> Phenylacetic acid + Ammonia | H2O + 2-Phenylacetamide <=> Phenylacetic acid + Ammonia | inside | 3.5.1.4 | BP1516 | -
ATP + Phenylacetic acid + CoA <=> AMP + Diphosphate + Phenylacetyl-CoA | Phenylacetic acid + ATP + CoA <=> Diphosphate + AMP + Phenylacetyl-CoA | inside | 6.2.1.30 | BP2098 or BP3189 or BP2675 | -
Phenylacetaldehyde + NADP+ + H2O <=> Phenylacetic acid + NADPH + H+ | Phenylacetaldehyde + H2O + NADP+ <=> Phenylacetic acid + H+ + NADPH | inside | 1.2.1.5 | BP0360 or BP0207 | -
Phenylacetaldehyde + NAD+ + H2O <=> Phenylacetic acid + NADH + H+ | Phenylacetaldehyde + H2O + NAD+ <=> Phenylacetic acid + H+ + NADH | inside | 1.2.1.39, 1.2.1.5 | BP0360 or BP2303 or BP0207 | -
cis-3-Chloroallyl aldehyde + H2O <=> cis-3-Chloroacrylic acid + 2 H+ | H2O + cis-3-Chloroallyl aldehyde <=> 2 H+ + cis-3-Chloroacrylic acid | inside | 1.2.1.3 | BP0465 or BP2157 or BP2303 | -
1-Carboxybiuret <=> Biuret + CO2 | 1-Carboxybiuret <=> CO2 + Biuret | inside | - | - | -
Protoanemonin + H2O <=> cis-Acetylacrylate | H2O + Protoanemonin <=> cis-Acetylacrylate | inside | 3.1.1.45 | BP2713 or BP1256 | -
2,5-Dichloro-carboxymethylenebut-2-en-4-olide + H2O <=> 2,5-Dichloro-4-oxohex-2-enedioate | H2O + 2,5-Dichloro-carboxymethylenebut-2-en-4-olide <=> 2,5-Dichloro-4-oxohex-2-enedioate | inside | 3.1.1.45 | BP1256 or BP2713 | -
4-Methylsalicylate + Oxygen + NADH + H+ <=> 4-Methylcatechol + NAD+ + H2O + CO2 | Oxygen + H+ + 4-Methylsalicylate + NADH <=> H2O + NAD+ + 4-Methylcatechol + CO2 | inside | 1.14.13.1 | BP1954 | -
2-Methylbenzaldehyde + NADP+ + H2O <=> o-Toluate + NADPH + H+ | H2O + NADP+ + 2-Methylbenzaldehyde <=> H+ + o-Toluate + NADPH | inside | 1.2.1.28, 1.2.1.7 | BP2303 | -
trans-3-Chloroallyl aldehyde + H2O <=> trans-3-Chloroacrylic acid + 2 H+ | H2O + trans-3-Chloroallyl aldehyde <=> 2 H+ + trans-3-Chloroacrylic acid | inside | 1.2.1.3 | BP2303 or BP0465 or BP2157 | -
5-(N-Methyl-4,5-dihydro-1H-pyrrol-2-yl)pyridin-2-ol + H2O <=> 6-Hydroxypseudooxynicotine | H2O + 5-(N-Methyl-4,5-dihydro-1H-pyrrol-2-yl)pyridin-2-ol <=> 6-Hydroxypseudooxynicotine | inside | 1.5.3.5, 1.5.3.6 | - | -
5-Methyltetrahydrofolate + NAD+ <=> 5,10-Methylenetetrahydrofolate + NADH + H+ | NAD+ + 5-Methyltetrahydrofolate <=> H+ + NADH + 5,10-Methylenetetrahydrofolate | inside | 1.5.1.20 | BP3066 | -
5-Methyltetrahydrofolate + NADP+ <=> 5,10-Methylenetetrahydrofolate + NADPH + H+ | NADP+ + 5-Methyltetrahydrofolate <=> H+ + NADPH + 5,10-Methylenetetrahydrofolate | inside | 1.5.1.20 | BP3066 | -
4-Hydroxyphenylglyoxylate <=> 4-Hydroxybenzaldehyde + CO2 | 4-Hydroxyphenylglyoxylate <=> CO2 + 4-Hydroxybenzaldehyde | inside | 4.1.1.7 | BP0784 or BP1538 or BP1535 or BP3453 | -
4-Hydroxybenzaldehyde + NAD+ + H2O <=> 4-Hydroxybenzoate + NADH + H+ | H2O + NAD+ + 4-Hydroxybenzaldehyde <=> H+ + NADH + 4-Hydroxybenzoate | inside | 1.2.1.64, 1.2.1.28 | BP2303 | -
4-Hydroxybenzaldehyde + NADP+ + H2O <=> 4-Hydroxybenzoate + NADPH + H+ | H2O + NADP+ + 4-Hydroxybenzaldehyde <=> H+ + NADPH + 4-Hydroxybenzoate | inside | 1.2.1.96, 1.2.1.7 | BP0919 | -
alpha-D-Glucose 6-phosphate <=> beta-D-Glucose 6-phosphate | alpha-D-Glucose 6-phosphate <=> beta-D-Glucose 6-phosphate | inside | 5.3.1.9, 5.1.3.15 | BP3142 | -
L-threo-3-Methylaspartate <=> Mesaconate + Ammonia | L-threo-3-Methylaspartate <=> Ammonia + Mesaconate | inside | 4.3.1.2 | BP3177 or BP0806 | -
D-Glyceraldehyde 3-phosphate <=> Glycerone phosphate | D-Glyceraldehyde 3-phosphate <=> Glycerone phosphate | inside | 5.3.1.1 | BP0801 | -
3-Hydroxypimeloyl-CoA + NAD+ <=> 3-Oxopimeloyl-CoA + NADH + H+ | NAD+ + 3-Hydroxypimeloyl-CoA <=> H+ + NADH + 3-Oxopimeloyl-CoA | inside | 1.1.1.35, 1.1.1.259 | BP2770 | -
Oxamate + H2O <=> Oxalate + Ammonia | H2O + Oxamate <=> Ammonia + Oxalate | inside | 3.5.1.126 | BP3052 or BP2693 | -
N2-Citryl-N6-acetyl-N6-hydroxy-L-lysine + N6-Acetyl-N6-hydroxy-L-lysine + ATP <=> Aerobactin + AMP + Diphosphate | N2-Citryl-N6-acetyl-N6-hydroxy-L-lysine + ATP + N6-Acetyl-N6-hydroxy-L-lysine <=> Diphosphate + AMP + Aerobactin | inside | 6.3.2.39 | BP2458 | -
p-Tolualdehyde + NADP+ + H2O <=> Toluate + NADPH + H+ | H2O + NADP+ + p-Tolualdehyde <=> H+ + Toluate + NADPH | inside | 1.2.1.28, 1.2.1.7 | BP2303 | -
Urea + H2O <=> CO2 + 2 Ammonia | Urea + H2O <=> 2 Ammonia + CO2 | inside | 3.5.1.5 | BP3169 or BP3171 or BP3168 | -
1-Hydroxy-2-naphthoate + NADH + H+ + Oxygen <=> Naphthalene-1,2-diol + CO2 + NAD+ + H2O | Oxygen + H+ + 1-Hydroxy-2-naphthoate + NADH <=> H2O + NAD+ + Naphthalene-1,2-diol + CO2 | inside | 1.14.13.1, 1.14.13.135 | BP1954 | -
5-Carboxy-2-pentenoyl-CoA + H2O <=> (3S)-3-Hydroxyadipyl-CoA | 5-Carboxy-2-pentenoyl-CoA + H2O <=> (3S)-3-Hydroxyadipyl-CoA | inside | 4.2.1.17 | BP0627 or BP3198 or BP1782 or BP3844 or BP3277 | -
(S)-Mandelate + FMN <=> alpha-Oxo-benzeneacetic acid + Reduced FMN | (S)-Mandelate + FMN <=> alpha-Oxo-benzeneacetic acid + Reduced FMN | inside | 1.1.99.31 | BP1669 | -
alpha-Oxo-benzeneacetic acid <=> Benzaldehyde + CO2 | alpha-Oxo-benzeneacetic acid <=> Benzaldehyde + CO2 | inside | 4.1.1.7 | BP0784 or BP1538 or BP1535 or BP3453 | -
(Hydroxymethylphenyl)succinyl-CoA + NAD+ <=> Benzoylsuccinyl-CoA + NADH + H+ | NAD+ + (Hydroxymethylphenyl)succinyl-CoA <=> H+ + NADH + Benzoylsuccinyl-CoA | inside | 1.1.1.35 | (BP2454 and BP0859) or (BP0859 and BP1150) or (BP2454 and BP0229) or (BP0229 and BP1150) or (BP0466 and BP2554) or (BP0464 and BP1222) or (BP0772 and BP0464) or (BP0466 and BP3244) or (BP1163 and BP1132) or (BP0859 and BP0219) or (BP2554 and BP0464) or (BP0229 and BP0219) or (BP1132 and BP1222) or (BP0772 and BP1132) or (BP1163 and BP0464) or (BP1923 and BP2854) or (BP2841 and BP1150) or (BP3244 and BP0464) or (BP1132 and BP3244) or (BP2554 and BP1132) or (BP3244 and BP1785) or BP2441 or (BP1785 and BP1150) or (BP0464 and BP1668) or BP1923 or (BP2441 and BP2854) or (BP1163 and BP0229) or (BP0466 and BP1132) or (BP2441 and BP1128) or (BP1672 and BP1923) or (BP2554 and BP1222) or (BP2441 and BP1923) or (BP0772 and BP2554) or (BP3244 and BP1222) or (BP1128 and BP1923) or (BP0772 and BP3244) or (BP2554 and BP3244) or (BP1645 and BP1150) or (BP0859 and BP1163) or (BP2441 and BP1672) or (BP1132 and BP0464) or (BP0464 and BP0219) or (BP2554 and BP1668) or (BP2094 and BP1150) or (BP3244 and BP1668) or (BP1132 and BP1668) or (BP0859 and BP0466) or (BP2841 and BP1132) or (BP0859 and BP0464) or (BP1645 and BP2554) or (BP0466 and BP0229) or (BP2841 and BP0464) or (BP1645 and BP3244) or (BP1132 and BP1785) or (BP0859 and BP1132) or (BP0229 and BP0464) or (BP0229 and BP1132) or (BP2554 and BP2094) or (BP0859 and BP1668) or BP1150 or (BP0464 and BP2094) or (BP2854 and BP1150) or (BP2441 and BP1150) or (BP2454 and BP2441) or (BP0859 and BP1222) or (BP0229 and BP1222) or (BP0859 and BP0772) or (BP1645 and BP1132) or (BP1128 and BP1150) or (BP1923 and BP1150) or (BP0859 and BP2554) or (BP0772 and BP0229) or (BP0859 and BP3244) or (BP2454 and BP1923) or (BP2841 and BP2554) or (BP2441 and BP0219) or (BP2841 and BP3244) or (BP0466 and BP0464) or (BP0229 and BP2554) or (BP1132 and BP2094) or (BP0229 and BP3244) or (BP1672 and BP1150) or (BP1923 and BP0219) or (BP2554 and BP1785) or (BP0464 and BP1785) or (BP3244 and BP2094) or (BP0229 and BP1668) or (BP2441 and BP0772) or (BP1128 and BP2554) or (BP0859 and BP1645) or (BP2441 and BP1163) or (BP2441 and BP2554) or (BP1645 and BP0229) or (BP1672 and BP2554) or (BP1672 and BP3244) or (BP1163 and BP1923) or (BP2441 and BP3244) or (BP1923 and BP1222) or (BP0859 and BP2094) or (BP0772 and BP1923) or (BP1132 and BP2854) or (BP0229 and BP2094) or (BP1128 and BP3244) or (BP2554 and BP1923) or (BP0464 and BP2854) or (BP1923 and BP3244) or (BP2441 and BP1222) or BP2554 or BP1132 or BP3244 or (BP2454 and BP1150) or (BP0859 and BP2841) or (BP1672 and BP1132) or (BP0466 and BP1923) or (BP2441 and BP1132) or (BP2841 and BP0229) or (BP0859 and BP0229) or (BP1645 and BP0464) or (BP2441 and BP0464) or (BP1128 and BP1132) or (BP1132 and BP1923) or (BP0859 and BP1785) or (BP2554 and BP2854) or (BP0229 and BP1785) or (BP1128 and BP0464) or (BP2441 and BP0466) or (BP3244 and BP2854) or (BP1923 and BP0464) or (BP2441 and BP1668) or BP0464 or (BP1923 and BP1668) or (BP0219 and BP1150) or (BP2441 and BP0859) or (BP1128 and BP0229) or (BP1222 and BP1150) or (BP0772 and BP1150) or (BP0859 and BP1672) or (BP2441 and BP0229) or (BP1163 and BP1150) or (BP2454 and BP2554) or (BP2841 and BP1923) or (BP2554 and BP1150) or (BP1672 and BP0229) or (BP3244 and BP1150) or (BP2454 and BP3244) or (BP0859 and BP1923) or (BP1923 and BP1785) or (BP0859 and BP1128) or (BP0229 and BP1923) or (BP2554 and BP0219) or (BP2441 and BP2841) or (BP3244 and BP0219) or BP0859 or BP0229 or (BP2441 and BP1785) or (BP1163 and BP2554) or (BP2454 and BP1132) or (BP1645 and BP1923) or (BP1132 and BP1150) or (BP0859 and BP2854) or (BP0464 and BP1150) or (BP1672 and BP0464) or (BP2454 and BP0464) or (BP1923 and BP2094) or (BP0466 and BP1150) or (BP1163 and BP3244) or (BP0229 and BP2854) or (BP1132 and BP0219) or (BP2441 and BP1645) or (BP1668 and BP1150) or (BP2441 and BP2094) | -
N-Methylmyosmine + H2O <=> Pseudooxynicotine | H2O + N-Methylmyosmine <=> Pseudooxynicotine | inside | - | - | -
3-Methylsalicylate + Oxygen + NADH + H+ <=> 2,3-Dihydroxytoluene + NAD+ + CO2 + H2O | Oxygen + H+ + NADH + 3-Methylsalicylate <=> H2O + NAD+ + 2,3-Dihydroxytoluene + CO2 | inside | 1.14.13.1 | BP1954 | -
Trimethylamine + 2 Ferricytochrome c + H2O <=> Trimethylamine N-oxide + 2 Ferrocytochrome c + 2 H+ | H2O + Trimethylamine + 2 Ferricytochrome c <=> 2 H+ + 2 Ferrocytochrome c + Trimethylamine N-oxide | inside | 1.7.2.3 | BP0675 | -
(2R)-3-Sulfolactate + NAD+ <=> 3-Sulfopyruvate + NADH + H+ | (2R)-3-Sulfolactate + NAD+ <=> H+ + NADH + 3-Sulfopyruvate | inside | 1.1.1.37, 1.1.1.337 | BP2365 | -
Trichloroethanol <=> Chloral | Trichloroethanol <=> Chloral | inside | - | - | -
Chloroacetaldehyde + NAD+ + H2O <=> Chloroacetic acid + NADH + H+ | H2O + NAD+ + Chloroacetaldehyde <=> H+ + NADH + Chloroacetic acid | inside | 1.2.1.3 | BP2303 or BP2157 or BP0465 | -
2 5-Aminolevulinate <=> Porphobilinogen + 2 H2O | 2 5-Aminolevulinate <=> 2 H2O + Porphobilinogen | inside | 4.2.1.24 | BP3648 | -
4 Porphobilinogen + H2O <=> Hydroxymethylbilane + 4 Ammonia | H2O + 4 Porphobilinogen <=> 4 Ammonia + Hydroxymethylbilane | inside | 2.5.1.61 | BP2537 | -
2 2,3,6-Trihydroxypyridine + 2 Oxygen <=> Blue pigment + 2 Hydrogen peroxide | 2 Oxygen + 2 2,3,6-Trihydroxypyridine <=> Blue pigment + 2 Hydrogen peroxide | inside | - | - | -
(S)-4-Hydroxymandelate <=> (R)-4-Hydroxymandelate | (S)-4-Hydroxymandelate <=> (R)-4-Hydroxymandelate | inside | 5.1.2.2 | BP1161 | -
Homogentisate + Oxygen <=> 4-Maleylacetoacetate | Oxygen + Homogentisate <=> 4-Maleylacetoacetate | inside | 1.13.11.5 | BP3134 | -
4,5-Dihydroxyphthalate <=> 3,4-Dihydroxybenzoate + CO2 | 4,5-Dihydroxyphthalate <=> 3,4-Dihydroxybenzoate + CO2 | inside | 4.1.1.55 | BP0683 | -
Nicotinate + H2O + 2 Ferricytochrome <=> 6-Hydroxynicotinate + 2 Ferrocytochrome + 2 H+ | H2O + Nicotinate + 2 Ferricytochrome <=> 2 H+ + 6-Hydroxynicotinate + 2 Ferrocytochrome | inside | 1.17.2.1 | BP2126 | -
ATP + Sulfate <=> Diphosphate + Adenylyl sulfate | ATP + Sulfate <=> Diphosphate + Adenylyl sulfate | inside | 2.7.7.4 | BP0970A | -
D-Allose 6-phosphate <=> D-Allulose 6-phosphate | D-Allose 6-phosphate <=> D-Allulose 6-phosphate | inside | 5.3.1.6 | BP2339 | -
4-Hydroxy-3-methylbenzaldehyde + NADP+ + H2O <=> 4-Hydroxy-3-methylbenzoate + NADPH + H+ | H2O + NADP+ + 4-Hydroxy-3-methylbenzaldehyde <=> 4-Hydroxy-3-methylbenzoate + H+ + NADPH | inside | 1.2.1.96 | BP0919 | -
4-Hydroxymethylsalicylate + Oxygen + NADH + H+ <=> 4-Hydroxymethylcatechol + NAD+ + H2O + CO2 | Oxygen + H+ + NADH + 4-Hydroxymethylsalicylate <=> H2O + NAD+ + 4-Hydroxymethylcatechol + CO2 | inside | 1.14.13.1 | BP1954 | -
(S)-5-Oxo-2,5-dihydrofuran-2-acetate <=> 2-Oxo-2,3-dihydrofuran-5-acetate | (S)-5-Oxo-2,5-dihydrofuran-2-acetate <=> 2-Oxo-2,3-dihydrofuran-5-acetate | inside | 5.3.3.4 | BP0223 | -
2-Oxo-2,3-dihydrofuran-5-acetate + H2O <=> 3-Oxoadipate | H2O + 2-Oxo-2,3-dihydrofuran-5-acetate <=> 3-Oxoadipate | inside | 3.1.1.24 | BP0225 | -
epsilon-Caprolactone + H2O <=> 6-Hydroxyhexanoic acid | H2O + epsilon-Caprolactone <=> 6-Hydroxyhexanoic acid | inside | 3.1.1.17, 3.1.1.83 | BP2097 or BP0144 | -
S-(Hydroxymethyl)glutathione + NAD+ <=> S-Formylglutathione + NADH + H+ | NAD+ + S-(Hydroxymethyl)glutathione <=> H+ + S-Formylglutathione + NADH | inside | 1.1.1.284 | BP3751 | -
S-Formylglutathione + H2O <=> Formate + Glutathione | H2O + S-Formylglutathione <=> Formate + Glutathione | inside | 3.1.2.12 | BP3750 | -
Glutathione + Formaldehyde <=> S-(Hydroxymethyl)glutathione | Formaldehyde + Glutathione <=> S-(Hydroxymethyl)glutathione | inside | 4.4.1.22 | - | -
Formate + NAD+ <=> H+ + CO2 + NADH | NAD+ + Formate <=> H+ + NADH + CO2 | inside | 1.17.1.9 | BP1513 or BP1472 | -